Organism: Neisseria subflava NJ9703
Category: Metabolite Pathway / Metabolic
Propagated by homology from SMP0000959

Summary:
The metabolism of pyrimidines begins with L-glutamine interacting with water molecule and a hydrogen carbonate through an ATP driven carbamoyl phosphate synthetase resulting in a hydrogen ion, an ADP, a phosphate, an L-glutamic acid and a carbamoyl phosphate. The latter compound interacts with an L-aspartic acid through a aspartate transcarbamylase resulting in a phosphate, a hydrogen ion and a N-carbamoyl-L-aspartate. The latter compound interacts with a hydrogen ion through a dihydroorotase resulting in the release of a water molecule and a 4,5-dihydroorotic acid. This compound interacts with an ubiquinone-1 through a dihydroorotate dehydrogenase, type 2 resulting in a release of an ubiquinol-1 and an orotic acid. The orotic acid then interacts with a phosphoribosyl pyrophosphate through a orotate phosphoribosyltransferase resulting in a pyrophosphate and an orotidylic acid. The latter compound then interacts with a hydrogen ion through an orotidine-5 '-phosphate decarboxylase, resulting in an release of carbon dioxide and an Uridine 5' monophosphate. The Uridine 5' monophosphate process to get phosphorylated by an ATP driven UMP kinase resulting in the release of an ADP and an Uridine 5--diphosphate. Uridine 5-diphosphate can be metabolized in multiple ways in order to produce a Deoxyuridine triphosphate. 1.-Uridine 5-diphosphate interacts with a reduced thioredoxin through a ribonucleoside diphosphate reductase 1 resulting in the release of a water molecule and an oxidized thioredoxin and an dUDP. The dUDP is then phosphorylated by an ATP through a nucleoside diphosphate kinase resulting in the release of an ADP and a DeoxyUridine triphosphate. 2.-Uridine 5-diphosphate interacts with a reduced NrdH glutaredoxin-like protein through a Ribonucleoside-diphosphate reductase 1 resulting in a release of a water molecule, an oxidized NrdH glutaredoxin-like protein and a dUDP. The dUDP is then phosphorylated by an ATP through a nucleoside diphosphate kinase resulting in the release of an ADP and a DeoxyUridine triphosphate. 3.-Uridine 5-diphosphate is phosphorylated by an ATP-driven nucleoside diphosphate kinase resulting in an ADP and an Uridinetriphosphate. The latter compound interacts with a reduced flavodoxin through ribonucleoside-triphosphate reductase resulting in the release of an oxidized flavodoxin, a water molecule and a Deoxyuridine triphosphate 4.-Uridine 5-diphosphate is phosphorylated by an ATP-driven nucleoside diphosphate kinase resulting in an ADP and an Uridinetriphosphate The uridine triphosphate interacts with a L-glutamine and a water molecule through an ATP driven CTP synthase resulting in an ADP, a phosphate, a hydrogen ion, an L-glutamic acid and a cytidine triphosphate. The cytidine triphosphate interacts with a reduced flavodoxin through a ribonucleoside-triphosphate reductase resulting in the release of a water molecule, an oxidized flavodoxin and a dCTP. The dCTP interacts with a water molecule and a hydrogen ion through a dCTP deaminase resulting in a release of an ammonium molecule and a Deoxyuridine triphosphate. 5.-Uridine 5-diphosphate is phosphorylated by an ATP-driven nucleoside diphosphate kinase resulting in an ADP and an Uridinetriphosphate The uridine triphosphate interacts with a L-glutamine and a water molecule through an ATP driven CTP synthase resulting in an ADP, a phosphate, a hydrogen ion, an L-glutamic acid and a cytidine triphosphate. The cytidine triphosphate then interacts spontaneously with a water molecule resulting in the release of a phosphate, a hydrogen ion and a CDP. The CDP then interacts with a reduced NrdH glutaredoxin-like protein through a ribonucleoside-diphosphate reductase 2 resulting in the release of a water molecule, an oxidized NrdH glutaredoxin-like protein and a dCDP. The dCDP is then phosphorylated through an ATP driven nucleoside diphosphate kinase resulting in an ADP and a dCTP. The dCTP interacts with a water molecule and a hydrogen ion through a dCTP deaminase resulting in a release of an ammonium molecule and a Deoxyuridine triphosphate. 6.-Uridine 5-diphosphate is phosphorylated by an ATP-driven nucleoside diphosphate kinase resulting in an ADP and an Uridinetriphosphate The uridine triphosphate interacts with a L-glutamine and a water molecule through an ATP driven CTP synthase resulting in an ADP, a phosphate, a hydrogen ion, an L-glutamic acid and a cytidine triphosphate. The cytidine triphosphate then interacts spontaneously with a water molecule resulting in the release of a phosphate, a hydrogen ion and a CDP. The CDP interacts with a reduced thioredoxin through a ribonucleoside diphosphate reductase 1 resulting in a release of a water molecule, an oxidized thioredoxin and a dCDP. The dCDP is then phosphorylated through an ATP driven nucleoside diphosphate kinase resulting in an ADP and a dCTP. The dCTP interacts with a water molecule and a hydrogen ion through a dCTP deaminase resulting in a release of an ammonium molecule and a Deoxyuridine triphosphate. The deoxyuridine triphosphate then interacts with a water molecule through a nucleoside triphosphate pyrophosphohydrolase resulting in a release of a hydrogen ion, a phosphate and a dUMP. The dUMP then interacts with a methenyltetrahydrofolate through a thymidylate synthase resulting in a dihydrofolic acid and a 5-thymidylic acid. Then 5-thymidylic acid is then phosphorylated through a nucleoside diphosphate kinase resulting in the release of an ADP and thymidine 5'-triphosphate.

Pathway: Pyrimidine Metabolism (SMP0448260)